One subsystem of filtered-Reactions.tbl (DriesClose/Validation-PaRMMoSaHN), a genome-scale metabolic model of an organism or community that the file does not name: 4 reactions and 2 genes.

1. UDP-N-acetyl-D-glucosamine 2-epimerase, EC 5.1.3.14
   H2O + UDP-N-acetylglucosamine => UDP + N-Acetyl-D-mannosamine  (cytosol)
   Genes: EABAIN_06810

2. UDP-N-acetyl-D-glucosamine 2-epimerase, EC 5.1.3.14
   UDP-N-acetylglucosamine <=> UDP-N-acetyl-D-mannosamine  (cytosol)
   Genes: EABAIN_06810

3. N-acetyl-D-mannosamine N-acetylmannosaminohydrolase, EC 5.1.3.14
   H2O + UDP-N-acetyl-D-mannosamine => UDP + N-Acetyl-D-mannosamine  (cytosol)
   Genes: EABAIN_06810

4. UDP-N-acetyl-D-glucosamine:undecaprenyl-phosphate N-acetyl-D-glucosamine phosphotransferase, EC 2.7.8.33
   UDP-N-acetylglucosamine + Undecaprenylphosphate <=> UMP + Undecaprenyl diphospho N-acetyl-glucosamine  (cytosol)
   Genes: EABAIN_09780

Genes: EABAIN_06810, EABAIN_09780

Subsystem: Escherichia coli serotype O:85/Salmonella enterica serotype O:17 O antigen biosynthesis